Murein Recycling in an organism or community that the file does not name
Subsystem of SRR9220787.asm1 (Gibbons-Lab/2021_microbiome_course_data), a genome-scale metabolic model of an organism or community that the file does not name. It holds 38 reactions and 46 genes.
The model file names no subsystems; reactions are grouped by the subsystem or pathway that their identifiers have in BiGG, VMH, KEGG or MetaCyc, so a group may be only a fragment of its pathway.

1. D-alanine-D-alanine dipeptidase, EC 3.4.13.22
   D-Alanyl-D-alanine + H2O -> 2 D-Alanine  (cytosol)
   Genes: k141_13_13 or k141_156_12

2. Murein D,D-endopeptidase (murein3px4p) (periplasm)
   H2O + Two disacharide linked murein units, tripeptide crosslinked tetrapeptide (A2pm->D-ala) (middle of chain) -> Two linked disacharide tetrapeptide and tripeptide murein units (uncrosslinked, middle of chain)  (periplasm)
   Genes: k141_142_76 or k141_155_128 or k141_155_81 or k141_156_18 or k141_163_41 or k141_75_60 or k141_86_209

3. Murein lytic transglycosylase (murein4p3p) (periplasm)
   Two linked disacharide tetrapeptide and tripeptide murein units (uncrosslinked, middle of chain) -> N-Acetyl-D-glucosamine(anhydrous)N-Acetylmuramyl-tripeptide + N-Acetyl-D-glucosamine(anhydrous)N-Acetylmuramyl-tetrapeptide  (periplasm)
   Genes: k141_153_5 or k141_154_17 or k141_43_155 or k141_43_42 or k141_46_145 or k141_69_10 or k141_73_6 or k141_9_56

4. N-Acetyl-D-glucosamine(anhydrous)N-Acetylmuramyl-tripeptide amidase (periplasm)
   N-Acetyl-D-glucosamine(anhydrous)N-Acetylmuramyl-tripeptide + H2O -> L-alanine-D-glutamate-meso-2,6-diaminoheptanedioate + N-Acetyl-D-glucosamine(anhydrous)N-Acetylmuramic acid  (periplasm)
   Genes: k141_142_161 or k141_26_215 or k141_43_156 or k141_70_64

5. Tripeptide (LalaDgluMdap) transport via ABC system (periplasm)
   L-alanine-D-glutamate-meso-2,6-diaminoheptanedioate [periplasm] + ATP [cytosol] + H2O [cytosol] -> L-alanine-D-glutamate-meso-2,6-diaminoheptanedioate [cytosol] + ADP [cytosol] + H+ [cytosol] + Phosphate [cytosol]
   Genes: k141_155_130 or k141_155_131 or k141_155_132 or k141_155_133 or (k141_155_130 and k141_155_131 and k141_155_132 and k141_155_133) or (k141_157_19 and k141_162_27 and k141_162_28 and k141_162_29 and k141_162_30) or (k141_162_27 and k141_162_28 and k141_162_29 and k141_162_30 and k141_162_31)

6. L-alanyl-gamma-D-glutamyl-meso-diaminopimelate hydrolase
   L-alanine-D-glutamate-meso-2,6-diaminoheptanedioate + H2O -> Meso-2,6-Diaminoheptanedioate + L-alanine-D-glutamate  (cytosol)
   Genes: k141_157_23

7. L-alanyl-gamma-glutamate epimerase, EC 5.1.1.20
   L-alanine-D-glutamate <-> L-alanine-L-glutamate  (cytosol)
   Genes: k141_157_24

8. L-alanyl-gamma-L-glutamate peptidase, EC 3.4.13.18
   L-alanine-L-glutamate + H2O -> L-Alanine + L-Glutamate  (cytosol)
   Genes: k141_26_127 or k141_70_2 or k141_77_17

9. UDP-N-acetylmuramate:L-alanyl-gamma-D-glutamyl-meso-diaminopimelate ligase
   L-alanine-D-glutamate-meso-2,6-diaminoheptanedioate + ATP + UDP-N-acetylmuramate -> ADP + H+ + Phosphate + UDP-N-acetylmuramoyl-L-alanyl-D-gamma-glutamyl-meso-2,6-diaminopimelate  (cytosol)
   Genes: k141_26_153

10. GlcNAc-anhMurNAc transport in via proton symport (periplasm)
   N-Acetyl-D-glucosamine(anhydrous)N-Acetylmuramic acid [periplasm] + H+ [periplasm] -> N-Acetyl-D-glucosamine(anhydrous)N-Acetylmuramic acid [cytosol] + H+ [cytosol]
   Genes: k141_170_66

11. N-Acetyl-D-glucosamine(anhydrous)N-Acetylmuramyl beta -1,4-N-acetylglucosaminidase
   N-Acetyl-D-glucosamine(anhydrous)N-Acetylmuramic acid + H2O -> N-Acetyl-D-glucosamine + 1,6-anhydrous-N-Acetylmuramate  (cytosol)
   Genes: k141_170_101 or k141_9_46

12. N-acetylglucosamine kinase, EC 2.7.1.59
   N-Acetyl-D-glucosamine + ATP -> N-Acetyl-D-glucosamine 6-phosphate + ADP + H+  (cytosol)
   Genes: k141_9_34

13. 1,6-anhydrous-N-Acetylmuramate kinase
   1,6-anhydrous-N-Acetylmuramate + ATP + H2O -> N-acetylmuramate 6-phosphate + ADP + H+  (cytosol)
   Genes: k141_75_75

14. GlcNAc-anhMurNAc tripeptide transport in via proton symport (periplasm)
   N-Acetyl-D-glucosamine(anhydrous)N-Acetylmuramyl-tripeptide [periplasm] + H+ [periplasm] -> N-Acetyl-D-glucosamine(anhydrous)N-Acetylmuramyl-tripeptide [cytosol] + H+ [cytosol]
   Genes: k141_170_66

15. N-Acetyl-D-glucosamine(anhydrous)N-Acetylmuramyl-tripeptide amidase
   N-Acetyl-D-glucosamine(anhydrous)N-Acetylmuramyl-tripeptide + H2O -> L-alanine-D-glutamate-meso-2,6-diaminoheptanedioate + N-Acetyl-D-glucosamine(anhydrous)N-Acetylmuramic acid  (cytosol)
   Genes: k141_43_156 or k141_46_31

16. N-Acetyl-D-glucosamine(anhydrous)N-Acetylmuramyl-tripeptide beta -1,4-N-acetylglucosaminidase
   N-Acetyl-D-glucosamine(anhydrous)N-Acetylmuramyl-tripeptide + H2O -> N-Acetyl-D-glucosamine + 1,6-anhydrous-N-Acetylmuramyl-tripeptide  (cytosol)
   Genes: k141_170_101 or k141_9_46

17. Anhydrous-N-Acetylmuramyl-tripeptide amidase
   1,6-anhydrous-N-Acetylmuramyl-tripeptide + H2O -> L-alanine-D-glutamate-meso-2,6-diaminoheptanedioate + 1,6-anhydrous-N-Acetylmuramate  (cytosol)
   Genes: k141_43_156 or k141_46_31

18. N-Acetyl-D-glucosamine(anhydrous)N-Acetylmuramyl-tetrapeptide amidase (periplasm)
   N-Acetyl-D-glucosamine(anhydrous)N-Acetylmuramyl-tetrapeptide + H2O -> L-alanine-D-glutamate-meso-2,6-diaminoheptanedioate-D-alanine + N-Acetyl-D-glucosamine(anhydrous)N-Acetylmuramic acid  (periplasm)
   Genes: k141_142_161 or k141_26_215 or k141_43_156 or k141_70_64

19. Tetrapeptide L,D-carboxypeptidase (periplasm)
   L-alanine-D-glutamate-meso-2,6-diaminoheptanedioate-D-alanine + H2O -> L-alanine-D-glutamate-meso-2,6-diaminoheptanedioate + D-Alanine  (periplasm)
   Genes: k141_155_128

20. Tetrapeptide (LalaDgluMdapDala) transport via ABC system (periplasm)
   L-alanine-D-glutamate-meso-2,6-diaminoheptanedioate-D-alanine [periplasm] + ATP [cytosol] + H2O [cytosol] -> L-alanine-D-glutamate-meso-2,6-diaminoheptanedioate-D-alanine [cytosol] + ADP [cytosol] + H+ [cytosol] + Phosphate [cytosol]
   Genes: k141_155_130 or k141_155_131 or k141_155_132 or k141_155_133 or (k141_155_130 and k141_155_131 and k141_155_132 and k141_155_133) or (k141_162_27 and k141_162_28 and k141_162_29 and k141_162_30) or (k141_162_27 and k141_162_28 and k141_162_29 and k141_162_30 and k141_162_31)

21. Tetrapeptide L,D-carboxypeptidase
   L-alanine-D-glutamate-meso-2,6-diaminoheptanedioate-D-alanine + H2O -> L-alanine-D-glutamate-meso-2,6-diaminoheptanedioate + D-Alanine  (cytosol)
   Genes: k141_69_9

22. UDP-N-acetylmuramate:L-alanyl-gamma-D-glutamyl-meso-diaminopimelate-D-alanine ligase
   L-alanine-D-glutamate-meso-2,6-diaminoheptanedioate-D-alanine + ATP + UDP-N-acetylmuramate -> ADP + H+ + Phosphate + UDP-N-acetylmuramoyl-L-alanyl-D-gamma-glutamyl-meso-2,6-diaminopimelate-D-alanine  (cytosol)
   Genes: k141_26_153

23. UDP-N-acetylmuramoyl-L-alanyl-D-gamma-glutamyl-meso-2,6-diaminopimelate-D-alanine L,D-carboxypeptidase
   H2O + UDP-N-acetylmuramoyl-L-alanyl-D-gamma-glutamyl-meso-2,6-diaminopimelate-D-alanine -> D-Alanine + UDP-N-acetylmuramoyl-L-alanyl-D-gamma-glutamyl-meso-2,6-diaminopimelate  (cytosol)
   Genes: k141_69_9

24. N-Acetyl-D-glucosamine(anhydrous)N-Acetylmuramyl-tetrapeptide L,D-carboxypeptidase (periplasmic)
   N-Acetyl-D-glucosamine(anhydrous)N-Acetylmuramyl-tetrapeptide + H2O -> D-Alanine + N-Acetyl-D-glucosamine(anhydrous)N-Acetylmuramyl-tripeptide  (periplasm)
   Genes: k141_155_128

25. GlcNAc-anhMurNAc tetrapeptide transport in via proton symport (periplasm)
   N-Acetyl-D-glucosamine(anhydrous)N-Acetylmuramyl-tetrapeptide [periplasm] + H+ [periplasm] -> N-Acetyl-D-glucosamine(anhydrous)N-Acetylmuramyl-tetrapeptide [cytosol] + H+ [cytosol]
   Genes: k141_170_66

26. N-Acetyl-D-glucosamine(anhydrous)N-Acetylmuramyl-tetrapeptide amidase
   N-Acetyl-D-glucosamine(anhydrous)N-Acetylmuramyl-tetrapeptide + H2O -> L-alanine-D-glutamate-meso-2,6-diaminoheptanedioate-D-alanine + N-Acetyl-D-glucosamine(anhydrous)N-Acetylmuramic acid  (cytosol)
   Genes: k141_43_156 or k141_46_31

27. N-Acetyl-D-glucosamine(anhydrous)N-Acetylmuramyl-tetrapeptide L,D-carboxypeptidase
   N-Acetyl-D-glucosamine(anhydrous)N-Acetylmuramyl-tetrapeptide + H2O -> D-Alanine + N-Acetyl-D-glucosamine(anhydrous)N-Acetylmuramyl-tripeptide  (cytosol)
   Genes: k141_69_9

28. N-Acetyl-D-glucosamine(anhydrous)N-Acetylmuramyl-tetrapeptide beta -1,4-N-acetylglucosaminidase
   N-Acetyl-D-glucosamine(anhydrous)N-Acetylmuramyl-tetrapeptide + H2O -> N-Acetyl-D-glucosamine + 1,6-anhydrous-N-Acetylmuramyl-tetrapeptide  (cytosol)
   Genes: k141_170_101 or k141_9_46

29. Anhydrous-N-Acetylmuramyl-tetrapeptide amidase
   1,6-anhydrous-N-Acetylmuramyl-tetrapeptide + H2O -> L-alanine-D-glutamate-meso-2,6-diaminoheptanedioate-D-alanine + 1,6-anhydrous-N-Acetylmuramate  (cytosol)
   Genes: k141_43_156 or k141_46_31

30. Anhydrous-N-Acetylmuramyl-tetrapeptide L,D-carboxypeptidase
   1,6-anhydrous-N-Acetylmuramyl-tetrapeptide + H2O -> D-Alanine + 1,6-anhydrous-N-Acetylmuramyl-tripeptide  (cytosol)
   Genes: k141_69_9

31. Murein D,D-endopeptidase (murein5px4p) (periplasm)
   H2O + Two disacharide linked murein units, pentapeptide crosslinked tetrapeptide (A2pm->D-ala) (middle of chain) -> Two linked disacharide pentapeptide and tetrapeptide murein units (uncrosslinked, middle of chain)  (periplasm)
   Genes: k141_142_76 or k141_155_128 or k141_155_81 or k141_156_18 or k141_163_41 or k141_75_60 or k141_86_209

32. Murein D,D-endopeptidase (murein4px4px4p) (periplasm)
   H2O + Three disacharide linked murein units (tetrapeptide crosslinked tetrapeptide (A2pm->D-ala) & tetrapeptide corsslinked tetrapeptide (A2pm->D-ala)) (middle of chain) -> Three disacharide linked murein units (tetrapeptide crosslinked tetrapeptide (A2pm->D-ala), one uncrosslinked tetrapaptide) (middle of chain)  (periplasm)
   Genes: k141_142_76 or k141_155_128 or k141_155_81 or k141_156_18 or k141_163_41 or k141_75_60 or k141_86_209

33. Murein lytic transglycosylase (murein4px4p4p) (periplasm)
   Three disacharide linked murein units (tetrapeptide crosslinked tetrapeptide (A2pm->D-ala), one uncrosslinked tetrapaptide) (middle of chain) -> N-Acetyl-D-glucosamine(anhydrous)N-Acetylmuramyl-tetrapeptide + Two disacharide linked murein units, tetrapeptide corsslinked tetrapeptide (A2pm->D-ala) (middle of chain)  (periplasm)
   Genes: k141_153_5 or k141_154_17 or k141_43_155 or k141_43_42 or k141_46_145 or k141_69_10 or k141_73_6 or k141_9_56

34. Murein D,D-endopeptidase (murein4px4p) (periplasm)
   H2O + Two disacharide linked murein units, tetrapeptide corsslinked tetrapeptide (A2pm->D-ala) (middle of chain) -> Two linked disacharide tetrapeptide murein units (uncrosslinked, middle of chain)  (periplasm)
   Genes: k141_142_76 or k141_155_128 or k141_155_81 or k141_156_18 or k141_163_41 or k141_75_60 or k141_86_209

35. Murein lytic transglycosylase (murein4p4p) (periplasm)
   Two linked disacharide tetrapeptide murein units (uncrosslinked, middle of chain) -> 2 N-Acetyl-D-glucosamine(anhydrous)N-Acetylmuramyl-tetrapeptide  (periplasm)
   Genes: k141_153_5 or k141_154_17 or k141_43_155 or k141_43_42 or k141_46_145 or k141_69_10 or k141_73_6 or k141_9_56

36. Murein L,D-endopeptidase (murein3px3p) (periplasm)
   H2O + Two disacharide linked murein units, tripeptide crosslinked tripeptide (A2pm->A2pm) (middle of chain) -> Two linked disacharide tripeptide murein units (uncrosslinked, middle of chain)  (periplasm)
   Genes: k141_142_213 or k141_142_76 or k141_163_134 or k141_163_41

37. Murein lytic transglycosylase (murein3p3p) (periplasm)
   Two linked disacharide tripeptide murein units (uncrosslinked, middle of chain) -> 2 N-Acetyl-D-glucosamine(anhydrous)N-Acetylmuramyl-tripeptide  (periplasm)
   Genes: k141_153_5 or k141_154_17 or k141_43_155 or k141_43_42 or k141_46_145 or k141_69_10 or k141_73_6 or k141_9_56

38. Murein L,D-endopeptidase (murein5px3p) (periplasm)
   H2O + Two disacharide linked murein units, pentapeptide corsslinked tripeptide (A2pm->A2pm) (middle of chain) -> Two linked disacharide pentapeptide and tripeptide murein units (uncrosslinked, middle of chain)  (periplasm)
   Genes: k141_142_213 or k141_142_76 or k141_163_134 or k141_163_41

Genes: k141_155_130, k141_155_131, k141_155_132, k141_155_133, k141_157_19, k141_162_27, k141_162_28, k141_162_29, k141_162_30, k141_162_31, k141_69_9, k141_155_128, k141_9_34, k141_43_156, k141_46_31, k141_142_161, k141_26_215, k141_70_64, k141_170_101, k141_9_46, k141_170_66, k141_13_13, k141_156_12, k141_157_24, k141_75_75, k141_157_23, k141_26_127, k141_70_2, k141_77_17, k141_142_76, k141_155_81, k141_156_18, k141_163_41, k141_75_60, k141_86_209, k141_142_213, k141_163_134, k141_153_5, k141_154_17, k141_43_155, k141_43_42, k141_46_145, k141_69_10, k141_73_6, k141_9_56, k141_26_153